# Caprolactam degradation - Ensifer adhaerens Casida A
KEGG pathway eah00930
Organism: Ensifer adhaerens Casida A (Prokaryotes > Bacteria > Alphaproteobacteria > Ensifer)
The steps and any description are KEGG's general ones. This genome's genes are matched to them by orthology.
Class: Metabolism > Xenobiotics biodegradation and metabolism

[Reactions]
epsilon-Caprolactone => 6-Hydroxyhexanoic acid. epsilon-Caprolactone + H2O <=> 6-Hydroxyhexanoic acid (R03751, EC 3.1.1.17). Catalysed by gluconolactonase: FA04_29120.
5-Carboxy-2-pentenoyl-CoA => (3S)-3-Hydroxyadipyl-CoA. 5-Carboxy-2-pentenoyl-CoA + H2O <=> (3S)-3-Hydroxyadipyl-CoA (R06942, EC 4.2.1.17). Catalysed by enoyl-CoA hydratase: FA04_19735; 3-hydroxyacyl-CoA dehydrogenase / enoyl-CoA hydratase / 3-hydroxybutyryl-CoA epimerase: FA04_00835.
(3S)-3-Hydroxyadipyl-CoA => 3-Oxoadipyl-CoA. (3S)-3-Hydroxyadipyl-CoA + NAD+ <=> 3-Oxoadipyl-CoA + NADH + H+ (R06941, EC 1.1.1.35). Catalysed by 3-hydroxyacyl-CoA dehydrogenase / enoyl-CoA hydratase / 3-hydroxybutyryl-CoA epimerase: FA04_00835.
